A KEGG organism pathway
Organism: Mycobacterium sp. KMS (Prokaryotes > Bacteria > Actinomycetota > Mycobacterium)
Genes are placed on KEGG's reference pathway by orthology. The organism may not use every step.

## Reactions
- 4-Methylcatechol => 3-Methyl-cis,cis-hexadienedioate. 4-Methylcatechol + Oxygen <=> 3-Methyl-cis,cis-hexadienedioate (R05299, EC 1.13.11.1). Catalysed by catechol 1,2-dioxygenase: Mkms_1394.
- 3-Chloro-2-methyldienelactone => 3-Chloro-2-methylmaleylacetate. 3-Chloro-2-methyldienelactone + H2O <=> 3-Chloro-2-methylmaleylacetate (R09220, EC 3.1.1.45). Catalysed by carboxymethylenebutenolidase: Mkms_2544.
- 2-Chloro-5-methyl-cis-dienelactone => 2-Chloro-5-methylmaleylacetate. 2-Chloro-5-methyl-cis-dienelactone + H2O <=> 2-Chloro-5-methylmaleylacetate (R09222, EC 3.1.1.45). Catalysed by carboxymethylenebutenolidase: Mkms_2544.

Name of this pathway: Toluene degradation - Mycobacterium sp. KMS
KEGG pathway mkm00623
Class: Metabolism > Xenobiotics biodegradation and metabolism
